Cofactor and Prosthetic Group Biosynthesis in Synechococcus elongatus PCC 7942 = FACHB-805
Subsystem of syneco_acetate_bofdat (SBGlab/GEM-Synechococcus-elongatus-PCC-7942-iMS837), a genome-scale metabolic model of Synechococcus elongatus PCC 7942 = FACHB-805. It holds 89 reactions and 83 genes.
The model file names no subsystems; reactions are grouped by the subsystem or pathway that their identifiers have in BiGG, VMH, KEGG or MetaCyc, so a group may be only a fragment of its pathway.

reaction | equation | compartment | EC | gene rule | PMID
GTPCI: GTP cyclohydrolase I | GTP + H2O => 2-Amino-4-hydroxy-6-(erythro-1,2,3-trihydroxypropyl)dihydropteridinetriphosphate + Formate + H+ | cytosol | 3.5.4.16 | Synpcc7942_1597 | -
DNTPPA: Dihydroneopterin triphosphate pyrophosphatase | 2-Amino-4-hydroxy-6-(erythro-1,2,3-trihydroxypropyl)dihydropteridinetriphosphate + H2O => Dihydroneopterin phosphate + H+ + Diphosphate | cytosol | 3.6.1.67 | - | -
DNMPPA: Dihydroneopterin monophosphate dephosphorylase | Dihydroneopterin phosphate + H2O => 2-Amino-4-hydroxy-6-(D-erythro-1,2,3-trihydroxypropyl)-7,8- + Orthophosphate | cytosol | 3.6.1, 3.6.1.- | - | -
5DOAN: 5'-deoxyadenosine nuclosidase | 5'-Deoxyadenosine + H2O => 5-Deoxy-D-ribose + Adenine | cytosol | - | - | -
CHRPL: Chorismate pyruvate lyase | Chorismate => 4-Hydroxybenzoate + Pyruvate | cytosol | 4.1.3.40 | Synpcc7942_0091 | -
DXPS: 1-deoxy-D-xylulose 5-phosphate synthase | D-Glyceraldehyde 3-phosphate + H+ + Pyruvate => CO2 + 1-Deoxy-D-xylulose 5-phosphate | cytosol | 2.2.1.7 | Synpcc7942_0430 | -
DXPRIi: 1-deoxy-D-xylulose reductoisomerase | 1-Deoxy-D-xylulose 5-phosphate + H+ + NADPH => 2-C-Methyl-D-erythritol 4-phosphate + NADP+ | cytosol | 1.1.1.267 | Synpcc7942_1513 | -
MEPCT: 2-C-methyl-D-erythritol 4-phosphate cytidylyltransferase | 2-C-Methyl-D-erythritol 4-phosphate + CTP + H+ => 4-(Cytidine 5'-diphospho)-2-C-methyl-D-erythritol + Diphosphate | cytosol | 2.7.7.60 | Synpcc7942_0681 | -
CDPMEK: 4-(cytidine 5'-diphospho)-2-C-methyl-D-erythritol kinase | 4-(Cytidine 5'-diphospho)-2-C-methyl-D-erythritol + ATP => 2-Phospho-4-(cytidine 5'-diphospho)-2-C-methyl-D-erythritol + ADP + H+ | cytosol | 2.7.1.148 | Synpcc7942_0310 | -
MECDPS: 2-C-methyl-D-erythritol 2,4-cyclodiphosphate synthase | 2-Phospho-4-(cytidine 5'-diphospho)-2-C-methyl-D-erythritol => 2-C-Methyl-D-erythritol 2,4-cyclodiphosphate + CMP | cytosol | 4.6.1.12 | Synpcc7942_1170 | -
IPDPS: 1-hydroxy-2-methyl-2-(E)-butenyl 4-diphosphate reductase (ipdp) | 1-Hydroxy-2-methyl-2-butenyl 4-diphosphate + H+ + NADPH => H2O + Isopentenyl diphosphate + NADP+ | cytosol | 1.17.1.2 | Synpcc7942_0073 | -
UDCPDPS: Undecaprenyl diphosphate synthase | trans,trans-Farnesyl diphosphate + 8 Isopentenyl diphosphate => 8 Diphosphate + di-trans,poly-cis-Undecaprenyl diphosphate | cytosol | 2.5.1, 2.5.1.31, 2.5.1. | Synpcc7942_0264 | -
DMATT: Dimethylallyltranstransferase | Dimethylallyl diphosphate + Isopentenyl diphosphate => Geranyl diphosphate + Diphosphate | cytosol | 2.5.1.1 | Synpcc7942_0776 | -
GRTT: Geranyltranstransferase | Geranyl diphosphate + Isopentenyl diphosphate => trans,trans-Farnesyl diphosphate + Diphosphate | cytosol | 2.5.1.10 | Synpcc7942_0776 | -
IPDDI: Isopentenyl-diphosphate D-isomerase | Isopentenyl diphosphate <=> Dimethylallyl diphosphate | cytosol | 5.3.3.2 | Synpcc7942_1933 | -
MOHMT: 3-methyl-2-oxobutanoate hydroxymethyltransferase | 3-Methyl-2-oxobutanoic acid + H2O + 5,10-Methylenetetrahydrofolate => 2-Dehydropantoate + Tetrahydrofolate | cytosol | 2.1.2.11 | Synpcc7942_2381 | -
DPR: 2-dehydropantoate 2-reductase | 2-Dehydropantoate + H+ + NADPH <=> NADP+ + (R)-Pantoate | cytosol | 1.1.1.169 | Synpcc7942_1552 | -
PANTS: Pantothenate synthase | beta-Alanine + ATP + (R)-Pantoate => AMP + H+ + Pantothenate + Diphosphate | cytosol | 6.3.2.1 | Synpcc7942_1151 | -
PNTK: Pantothenate kinase | ATP + Pantothenate => D-4'-Phosphopantothenate + ADP + H+ | cytosol | 2.7.1.33 | Synpcc7942_1808 | -
PPNCL2: Phosphopantothenate-cysteine ligase | D-4'-Phosphopantothenate + CTP + L-Cysteine => (R)-4'-Phosphopantothenoyl-L-cysteine + CMP + H+ + Diphosphate | cytosol | 6.3.2.5 | Synpcc7942_0292 | -
PPCDC: Phosphopantothenoylcysteine decarboxylase | (R)-4'-Phosphopantothenoyl-L-cysteine + H+ => CO2 + Pantetheine 4'-phosphate | cytosol | 4.1.1.36 | Synpcc7942_0292 | -
PTPATi: Pantetheine-phosphate adenylyltransferase | ATP + H+ + Pantetheine 4'-phosphate => Dephospho-CoA + Diphosphate | cytosol | 2.7.7.3 | Synpcc7942_2007 | -
DPCOAK: Dephospho-CoA kinase | ATP + Dephospho-CoA => ADP + CoA + H+ | cytosol | 2.7.1.24 | Synpcc7942_0273 | -
ACBIPGT: Adenosyl cobinamide phosphate guanyltransferase | Adenosyl cobinamide phosphate + GTP + H+ => Adenosine-GDP-cobinamide + Diphosphate | cytosol | 2.7.7.62 | Synpcc7942_0990 | -
ADOCBLS: Adenosylcobalamin 5'-phosphate synthase | Adenosine-GDP-cobinamide + alpha-Ribazole => Cobamide coenzyme + GMP + H+ | cytosol | 2.7.8.26 | Synpcc7942_0454 | -
ICHORS: Isochorismate synthase | Chorismate <=> Isochorismate | cytosol | 5.4.4.2 | Synpcc7942_2188 | -
SEPHCHCS: 2-succinyl-5-enolpyruvyl-6-hydroxy-3-cyclohexene-1-carboxylate synthase | 2-Oxoglutarate + H+ + Isochorismate => 2-Succinyl-5-enolpyruvyl-6-hydroxy-3-cyclohexene-1-carboxylate + CO2 | cytosol | 2.2.1.9 | Synpcc7942_1435 | -
SHCHCS3: 2-succinyl-6-hydroxy-2,4-cyclohexadiene 1-carboxylate synthase | 2-Succinyl-5-enolpyruvyl-6-hydroxy-3-cyclohexene-1-carboxylate => (1R,6R)-6-Hydroxy-2-succinylcyclohexa-2,4-diene-1-carboxylate + Pyruvate | cytosol | 4.2.99.20 | Synpcc7942_0774 or Synpcc7942_2527 | -
SUCBZS: O-succinylbenzoate-CoA synthase | (1R,6R)-6-Hydroxy-2-succinylcyclohexa-2,4-diene-1-carboxylate => H2O + 2-Succinylbenzoate | cytosol | 4.2.1.113 | Synpcc7942_1020 | -
SUCBZL: O-succinylbenzoate-CoA ligase | ATP + CoA + 2-Succinylbenzoate => AMP + Diphosphate + 2-Succinylbenzoyl-CoA | cytosol | 6.2.1.26 | Synpcc7942_1021 | -
DHNCOAS: 1,4-dihydroxy-2-napthoyl-CoA synthase | H+ + 2-Succinylbenzoyl-CoA => 1,4-Dihydroxy-2-naphthoyl-CoA + H2O | cytosol | - | Synpcc7942_0597 | -
DHNCOAT: 1,4-dihydroxy-2-napthoyl-CoA thioesterase | 1,4-Dihydroxy-2-naphthoyl-CoA + H2O => CoA + 1,4-Dihydroxy-2-naphthoate + H+ | cytosol | - | Synpcc7942_1744 | -
LTHRK: L threonine kinase | ATP + L-Threonine => ADP + H+ + L-Threonine O-3-phosphate | cytosol | 2.7.1.177 | Synpcc7942_1294 or Synpcc7942_0600 or Synpcc7942_0780 or Synpcc7942_1111 or Synpcc7942_1121 | -
ASP1DC: Aspartate 1-decarboxylase | L-Aspartate + H+ => beta-Alanine + CO2 | cytosol | 4.1.1.11, 4.1.1.15 | Synpcc7942_2310 | -
APRAUR: 5-amino-6-(5-phosphoribosylamino)uracil reductase | 5-Amino-6-(5'-phosphoribosylamino)uracil + H+ + NADPH => 5-Amino-6-(5'-phosphoribitylamino)uracil + NADP+ | cytosol | 1.1.1.193 | - | -
PMDPHT: Pyrimidine phosphatase | 5-Amino-6-(5'-phosphoribitylamino)uracil + H2O <=> 5-Amino-6-(1-D-ribitylamino)uracil + Orthophosphate | cytosol | 3.1.3.-, 3.1.3.104 | Synpcc7942_1005 | -
RBFSa: Riboflavin synthase | 5-Amino-6-(1-D-ribitylamino)uracil + 3,4-Dihydroxy-2-butanone 4-phosphate => 6,7-Dimethyl-8-(1-D-ribityl)lumazine + 2 H2O + Orthophosphate | cytosol | 2.5.1.78, 2.5.1.9 | Synpcc7942_2244 | -
RBFSb: Riboflavin synthase | 2 6,7-Dimethyl-8-(1-D-ribityl)lumazine => 5-Amino-6-(1-D-ribitylamino)uracil + H+ + Riboflavin | cytosol | 2.5.1.9 | Synpcc7942_1624 | -
RBFK: Riboflavin kinase | ATP + Riboflavin => ADP + FMN + H+ | cytosol | 2.7.1.26 | Synpcc7942_0492 | -
ASPO6: L-aspartate oxidase | L-Aspartate + Oxygen => H2O2 + H+ + Iminoaspartate | cytosol | 1.4.3.16 | Synpcc7942_1881 | -
QULNS: Quinolinate synthase | Glycerone phosphate + Iminoaspartate => 2 H2O + Orthophosphate + Pyridine-2,3-dicarboxylate | cytosol | 2.5.1.72 | Synpcc7942_1448 | -
NNDPR: Nicotinate-nucleotide diphosphorylase (carboxylating) | 2 H+ + 5-Phospho-alpha-D-ribose 1-diphosphate + Pyridine-2,3-dicarboxylate => CO2 + Nicotinate D-ribonucleotide + Diphosphate | cytosol | 2.4.2.19 | Synpcc7942_0951 | -
NAMNPP: Nicotinic acid mononucleotide pyrophosphorylase | ATP + H2O + Nicotinate + 5-Phospho-alpha-D-ribose 1-diphosphate <=> ADP + Nicotinate D-ribonucleotide + Orthophosphate + Diphosphate | cytosol | 6.3.4.21 | Synpcc7942_0206 | -
NNDMBRT: Nicotinate-nucleotide dimethylbenzimidazole phosphoribosyltransferase | Dimethylbenzimidazole + Nicotinate D-ribonucleotide => N1-(5-Phospho-alpha-D-ribosyl)-5,6-dimethylbenzimidazole + H+ + Nicotinate | cytosol | 2.4.2.21 | Synpcc7942_2268 | -
RZ5PP: Alpha-ribazole 5-phosphate phosphatase | N1-(5-Phospho-alpha-D-ribosyl)-5,6-dimethylbenzimidazole + H2O => Orthophosphate + alpha-Ribazole | cytosol | 3.1.3.73 | - | -
DB4PS: 3,4-Dihydroxy-2-butanone-4-phosphate synthase | D-Ribulose 5-phosphate => 3,4-Dihydroxy-2-butanone 4-phosphate + Formate + H+ | cytosol | 4.1.99.12 | Synpcc7942_1432 | -
PMPK: Phosphomethylpyrimidine kinase | 4-Amino-2-methyl-5-phosphomethylpyrimidine + ATP => 2-Methyl-4-amino-5-hydroxymethylpyrimidine diphosphate + ADP | cytosol | 2.7.4.7 | Synpcc7942_2379 | -
TMPPP: Thiamine-phosphate diphoshorylase | 2-Methyl-4-amino-5-hydroxymethylpyrimidine diphosphate + 4-Methyl-5-[2-(phosphonooxy)ethyl]-1,3-thiazole-2-carboxylate + 2 H+ => CO2 + Diphosphate + Thiamin monophosphate | cytosol | 2.5.1.3 | Synpcc7942_1057 | -
TMPK: Thiamine-phosphate kinase | ATP + Thiamin monophosphate => ADP + Thiamin diphosphate | cytosol | 2.7.4.16 | Synpcc7942_2567 | -
ADCYRS: Adenosylcobyric acid synthase (glutamine-hydrolysing) | Adenosyl cobyrinate a,c diamide + 4 ATP + 4 L-Glutamine + 4 H2O => Adenosyl cobyrinate hexaamide + 4 ADP + 4 L-Glutamate + 4 H+ + 4 Orthophosphate | cytosol | 6.3.5.10 | Synpcc7942_0211 | -
DHFS: Dihydrofolate synthase | ATP + Dihydropteroate + L-Glutamate => ADP + Dihydrofolate + H+ + Orthophosphate | cytosol | 6.3.2.12, 6.3.2.17 | Synpcc7942_0944 | -
DHFR: Dihydrofolate reductase | Dihydrofolate + H+ + NADPH => NADP+ + Tetrahydrofolate | cytosol | 1.5.1.3 | Synpcc7942_1186 | -
GLUCYS: Gamma-glutamylcysteine synthetase | ATP + L-Cysteine + L-Glutamate => ADP + gamma-L-Glutamyl-L-cysteine + H+ + Orthophosphate | cytosol | 6.3.2.2 | Synpcc7942_2253 | -
GTHS: Glutathione synthetase | ATP + gamma-L-Glutamyl-L-cysteine + Glycine => ADP + Glutathione + H+ + Orthophosphate | cytosol | 6.3.2.3 | Synpcc7942_2324 | -
GTHOr: Glutathione oxidoreductase | Glutathione disulfide + H+ + NADPH <=> 2 Glutathione + NADP+ | cytosol | 1.8.1.7 | Synpcc7942_0842 | -
FALGTHLs: Formaldehyde glutathione ligase (spontaneous) | Formaldehyde + Glutathione => Hydroxymethylglutathione | cytosol | 4.4.1.22 | - | -
FALDH2: Formaldehyde dehydrogenase | Hydroxymethylglutathione + NAD+ => S-Formylglutathione + H+ + NADH | cytosol | 1.1.1, 1.1.1.284 | Synpcc7942_0459 | -
SFGTHi: S-Formylglutathione hydralase | S-Formylglutathione + H2O => Formate + Glutathione + H+ | cytosol | 3.1.2.12 | Synpcc7942_0458 | -
GLUTRS: Glutamyl-tRNA synthetase | ATP + L-Glutamate + tRNA(Glu) => AMP + L-Glutamyl-tRNA(Glu) + Diphosphate | cytosol | 6.1.1, 6.1.1.17, 6.1.1.24 | Synpcc7942_2393 | -
GLUTRR: Glutamyl-tRNA reductase | L-Glutamyl-tRNA(Glu) + H+ + NADPH => (S)-4-Amino-5-oxopentanoate + NADP+ + tRNA(Glu) | cytosol | 1.2.1.70 | Synpcc7942_0504 | -
G1SAT: Glutamate-1-semialdehyde aminotransferase | (S)-4-Amino-5-oxopentanoate <=> 5-Aminolevulinate | cytosol | 5.4.3.8 | Synpcc7942_0645 | -
PPBNGS: Porphobilinogen synthase | 2 5-Aminolevulinate => 2 H2O + H+ + Porphobilinogen | cytosol | 4.2.1.24 | Synpcc7942_1792 | -
HMBS: Hydroxymethylbilane synthase | H2O + 4 Porphobilinogen => Hydroxymethylbilane + 4 ammonium ion | cytosol | 2.5.1.61, 4.3.1.8 | Synpcc7942_0967 | -
UPP3S: Uroporphyrinogen-III synthase | Hydroxymethylbilane => H2O + Uroporphyrinogen III | cytosol | 4.2.1.75 | Synpcc7942_0272 | -
UPPDC1: Uroporphyrinogen decarboxylase (uroporphyrinogen III) | 4 H+ + Uroporphyrinogen III => 4 CO2 + Coproporphyrinogen III | cytosol | 4.1.1.37 | Synpcc7942_1086 | -
CPPPGO: Coproporphyrinogen oxidase (O2 required) | Coproporphyrinogen III + 2 H+ + Oxygen => 2 CO2 + 2 H2O + Protoporphyrinogen IX | cytosol | 1.3.3.3 | Synpcc7942_0674 | -
UPP3MT: Uroporphyrinogen methyltransferase | 2 S-Adenosyl-L-methionine + Uroporphyrinogen III => 2 S-Adenosyl-L-homocysteine + Precorrin 2 + H+ | cytosol | 2.1.1.107 | Synpcc7942_0271 | -
FCLT: Ferrochelatase | Fe2+ + Protoporphyrin => 2 H+ + Heme | cytosol | 4.99.1.1 | Synpcc7942_0137 | -
NADK: NAD kinase | ATP + NAD+ => ADP + H+ + NADP+ | cytosol | 2.7.1.23 | Synpcc7942_1865 or Synpcc7942_2304 | -
ADCS: 4-amino-4-deoxychorismate synthase | Chorismate + L-Glutamine => 4-Amino-4-deoxychorismate + L-Glutamate | cytosol | 2.6.1.85 | Synpcc7942_1334 | -
ADCL: 4-aminobenzoate synthase | 4-Amino-4-deoxychorismate => 4-Aminobenzoate + H+ + Pyruvate | cytosol | 4.1.3.38 | Synpcc7942_1335 | -
NADDP: NAD diphosphatase | H2O + NAD+ => AMP + 2 H+ + Nicotinamide D-ribonucleotide | cytosol | 3.6.1.22, 3.6.1.9 | Synpcc7942_0205 | -
NMNDA: Nicotinamide-nucleotide amidase | H2O + Nicotinamide D-ribonucleotide => ammonium ion + Nicotinate D-ribonucleotide | cytosol | 3.5.1.42 | Synpcc7942_0280 | -
NMNAT: Nicotinamide-nucleotide adenylyltransferase | ATP + H+ + Nicotinamide D-ribonucleotide <=> NAD+ + Diphosphate | cytosol | 2.7.7.1, 2.7.7.18 | Synpcc7942_0205 or Synpcc7942_0106 | -
MALCOAMT: Malonyl-CoA methyltransferase | S-Adenosyl-L-methionine + Malonyl-CoA => S-Adenosyl-L-homocysteine + Malonyl-CoA methyl ester | cytosol | - | Synpcc7942_0029 | -
OGMEACPS: 3-Oxo-glutaryl-[ACP] methyl ester synthase | H+ + Malonyl-[acyl-carrier protein] + Malonyl-CoA methyl ester => CO2 + CoA + 3-Oxo-glutaryl-[acyl-carrier protein] methyl ester | cytosol | - | Synpcc7942_0537 | -
OGMEACPR: 3-Oxo-glutaryl-[ACP] methyl ester reductase | H+ + NADPH + 3-Oxo-glutaryl-[acyl-carrier protein] methyl ester => 3-Hydroxyglutaryl-[acyl-carrier protein] methyl ester + NADP+ | cytosol | - | Synpcc7942_0684 | -
OGMEACPD: 3-Oxo-glutaryl-[ACP] methyl ester dehydratase | 3-Hydroxyglutaryl-[acyl-carrier protein] methyl ester => Enoylglutaryl-[acyl-carrier protein] methyl ester + H2O | cytosol | 4.2.1.59 | Synpcc7942_0930 | -
EGMEACPR: Enoylglutaryl-[ACP] methyl ester reductase | Enoylglutaryl-[acyl-carrier protein] methyl ester + H+ + NADPH => Glutaryl-[acyl-carrier protein] methyl ester + NADP+ | cytosol | 1.3.1.10 | Synpcc7942_0126 | -
OPMEACPS: 3-Oxo-pimeloyl-[ACP] methyl ester synthase | Glutaryl-[acyl-carrier protein] methyl ester + H+ + Malonyl-[acyl-carrier protein] => Acyl-carrier protein + CO2 + 3-Oxo-pimeloyl-[acyl-carrier protein] methyl ester | cytosol | - | Synpcc7942_0537 | -
AOXSr2: 8-amino-7-oxononanoate synthase | L-Alanine + Pimeloyl-[acyl-carrier protein] <=> 8-Amino-7-oxononanoate + Acyl-carrier protein + CO2 | cytosol | 2.3.1.47 | Synpcc7942_0027 | -
AMAOTr: Adenosylmethionine-8-amino-7-oxononanoate transaminase | 8-Amino-7-oxononanoate + S-Adenosyl-L-methionine <=> S-Adenosyl-4-methylthio-2-oxobutanoate + 7,8-Diaminononanoate | cytosol | 2.6.1.62 | Synpcc7942_0031 | -
DBTS: Dethiobiotin synthase | ATP + CO2 + 7,8-Diaminononanoate => ADP + Dethiobiotin + 3 H+ + Orthophosphate | cytosol | 6.3.3.3 | Synpcc7942_0030 | -
OPMEACPR: 3-Oxo-pimeloyl-[ACP] methyl ester reductase | H+ + NADPH + 3-Oxo-pimeloyl-[acyl-carrier protein] methyl ester => 3-Hydroxypimeloyl-[acyl-carrier protein] methyl ester + NADP+ | cytosol | - | Synpcc7942_0684 | -
OPMEACPD: 3-Oxo-pimeloyl-[ACP] methyl ester dehydratase | 3-Hydroxypimeloyl-[acyl-carrier protein] methyl ester => Enoylpimeloyl-[acyl-carrier protein] methyl ester + H2O | cytosol | 4.2.1.59 | Synpcc7942_0930 | -
EPMEACPR: Enoylpimeloyl-[ACP] methyl ester reductase | Enoylpimeloyl-[acyl-carrier protein] methyl ester + H+ + NADPH => NADP+ + Pimeloyl-[acyl-carrier protein] methyl ester | cytosol | 1.3.1.10 | Synpcc7942_0126 | -
PMEACPE: Pimeloyl-[ACP] methyl ester esterase | H2O + Pimeloyl-[acyl-carrier protein] methyl ester => Methanol + Pimeloyl-[acyl-carrier protein] | cytosol | 3.1.1.85 | Synpcc7942_0028 | -
LIPOCT: Lipoyl(octanoyl) transferase | H+ + Octanoyl-[acp] => Acyl-carrier protein + Octanoate (protein bound) | cytosol | - | Synpcc7942_0542 or Synpcc7942_1507 | -
ASPO5: L-Aspartate oxidase (fumarate utilizing) | L-Aspartate + Fumarate => H+ + Iminoaspartate + Succinate | cytosol | 1.5.99 | Synpcc7942_1881 | -

Genes: Synpcc7942_1448, Synpcc7942_1597, Synpcc7942_1086, Synpcc7942_0264, Synpcc7942_1808, Synpcc7942_0091, Synpcc7942_1335, Synpcc7942_0206, Synpcc7942_1021, Synpcc7942_1057, Synpcc7942_0073, Synpcc7942_0454, Synpcc7942_0776, Synpcc7942_2381, Synpcc7942_0944, Synpcc7942_0990, Synpcc7942_1435, Synpcc7942_0280, Synpcc7942_0504, Synpcc7942_2188, Synpcc7942_1792, Synpcc7942_1294, Synpcc7942_0600, Synpcc7942_0780, Synpcc7942_1111, Synpcc7942_1121, Synpcc7942_1552, Synpcc7942_0292, Synpcc7942_2310, Synpcc7942_0681, Synpcc7942_2268, Synpcc7942_1020, Synpcc7942_0205, Synpcc7942_0106, Synpcc7942_0273, Synpcc7942_2253, Synpcc7942_1881, Synpcc7942_0430, Synpcc7942_1005, Synpcc7942_1432, Synpcc7942_1513, Synpcc7942_2244, Synpcc7942_2393, Synpcc7942_1624, Synpcc7942_1151, Synpcc7942_2567, Synpcc7942_0310, Synpcc7942_0774, Synpcc7942_2527, Synpcc7942_0271, Synpcc7942_0597, Synpcc7942_2379, Synpcc7942_0967, Synpcc7942_1933, Synpcc7942_0951, Synpcc7942_1170, Synpcc7942_0211, Synpcc7942_2007, Synpcc7942_0492, Synpcc7942_0842, Synpcc7942_0137, Synpcc7942_0272, Synpcc7942_1865, Synpcc7942_2304, Synpcc7942_1744, Synpcc7942_0645, Synpcc7942_1186, Synpcc7942_2324, Synpcc7942_1334, Synpcc7942_0674, Synpcc7942_0029, Synpcc7942_0537, Synpcc7942_0684, Synpcc7942_0930, Synpcc7942_0126, Synpcc7942_0028, Synpcc7942_0027, Synpcc7942_0031, Synpcc7942_0030, Synpcc7942_0542, Synpcc7942_1507, Synpcc7942_0459, Synpcc7942_0458